# One carbon pool by folate - Enterococcus faecalis Symbioflor 1
KEGG pathway efs00670
Organism: Enterococcus faecalis Symbioflor 1 (Prokaryotes > Bacteria > Bacilli > Enterococcus)
Projected from a reference pathway through KEGG orthologs, so not all of it need apply to this organism.
Class: Metabolism > Metabolism of cofactors and vitamins

## C1-unit interconversion, prokaryotes (module M00140, complete in this genome)
1. Tetrahydrofolate <=> 5,10-Methylenetetrahydrofolate. 5,10-Methylenetetrahydrofolate + Glycine + H2O <=> Tetrahydrofolate + L-Serine (R00945, EC 2.1.2.1). Catalysed by glycine hydroxymethyltransferase: glyA (EFS1_2030).
2. 5,10-Methylenetetrahydrofolate <=> 5,10-Methenyltetrahydrofolate. 5,10-Methylenetetrahydrofolate + NADP+ <=> 5,10-Methenyltetrahydrofolate + NADPH (R01220, EC 1.5.1.5). Catalysed by methylenetetrahydrofolate dehydrogenase (NADP+) / methenyltetrahydrofolate cyclohydrolase: folD (EFS1_0804).
3. 5,10-Methenyltetrahydrofolate <=> 10-Formyltetrahydrofolate. 5,10-Methenyltetrahydrofolate + H2O <=> 10-Formyltetrahydrofolate + H+ (R01655, EC 3.5.4.9). Catalysed by methylenetetrahydrofolate dehydrogenase (NADP+) / methenyltetrahydrofolate cyclohydrolase: folD.
4. 10-Formyltetrahydrofolate <=> Tetrahydrofolate. Tetrahydrofolate + Formate + ATP <=> ADP + Orthophosphate + 10-Formyltetrahydrofolate (R00943, EC 6.3.4.3). Catalysed by formate--tetrahydrofolate ligase: fhs (EFS1_1480).

## Further reactions
* L-Methionine => S-Adenosyl-L-methionine. Orthophosphate + Diphosphate + S-Adenosyl-L-methionine <=> ATP + L-Methionine + H2O (R00177, EC 2.5.1.6). Catalysed by S-adenosylmethionine synthetase: metK (EFS1_0625).
* 5,10-Methylenetetrahydrofolate <=> Dihydrofolate. dUMP + 5,10-Methylenetetrahydrofolate <=> Dihydrofolate + dTMP (R02101, EC 2.1.1.45). Catalysed by thymidylate synthase: thyA (EFS1_1332).
* Dihydrofolate <=> Tetrahydrofolate. Tetrahydrofolate + NAD+ <=> Dihydrofolate + NADH + H+ (R00936, EC 1.5.1.3). Catalysed by dihydrofolate reductase: dfrA (EFS1_1333).
* Dihydrofolate <=> Tetrahydrofolate. Tetrahydrofolate + NADP+ <=> Dihydrofolate + NADPH + H+ (R00939, EC 1.5.1.3). Catalysed by dihydrofolate reductase: dfrA.
* Folinic acid => 5,10-Methenyltetrahydrofolate. ATP + Folinic acid + H+ <=> ADP + Orthophosphate + 5,10-Methenyltetrahydrofolate (R02301, EC 6.3.3.2). Catalysed by 5-formyltetrahydrofolate cyclo-ligase: fthC (EFS1_2254).
* 5,10-Methenyltetrahydrofolate => Tetrahydrofolate. 5'-Phosphoribosylglycinamide + 5,10-Methenyltetrahydrofolate + H2O <=> 5'-Phosphoribosyl-N-formylglycinamide + Tetrahydrofolate (R04326, EC 2.1.2.2). Catalysed by phosphoribosylglycinamide formyltransferase 1: purN (EFS1_1589).
* 10-Formyltetrahydrofolate <=> Tetrahydrofolate. 10-Formyltetrahydrofolate + 5'-Phosphoribosylglycinamide <=> Tetrahydrofolate + 5'-Phosphoribosyl-N-formylglycinamide (R04325, EC 2.1.2.2). Catalysed by phosphoribosylglycinamide formyltransferase 1: purN.
* 10-Formyltetrahydrofolate <=> Tetrahydrofolate. 10-Formyltetrahydrofolate + 1-(5'-Phosphoribosyl)-5-amino-4-imidazolecarboxamide <=> Tetrahydrofolate + 1-(5'-Phosphoribosyl)-5-formamido-4-imidazolecarboxamide (R04560, EC 2.1.2.3). Catalysed by phosphoribosylaminoimidazolecarboxamide formyltransferase / IMP cyclohydrolase: purH (EFS1_1588).
* Folate => Tetrahydrofolate. Tetrahydrofolate + 2 NAD+ <=> Folate + 2 NADH + 2 H+ (R00937, EC 1.5.1.3). Catalysed by dihydrofolate reductase: dfrA.
* Folate => Tetrahydrofolate. Tetrahydrofolate + 2 NADP+ <=> Folate + 2 NADPH + 2 H+ (R00940, EC 1.5.1.3). Catalysed by dihydrofolate reductase: dfrA.
* Folate <=> Dihydrofolate. Dihydrofolate + NAD+ <=> Folate + NADH + H+ (R02235, EC 1.5.1.3). Catalysed by dihydrofolate reductase: dfrA.
* Folate <=> Dihydrofolate. Dihydrofolate + NADP+ <=> Folate + NADPH + H+ (R02236, EC 1.5.1.3). Catalysed by dihydrofolate reductase: dfrA.

## Other genes on the map
* pdhD (EFS1_1175): dihydrolipoamide dehydrogenase of pyruvate dehydrogenase complex [K00382; EC 1.8.1.4]
* bkdD (EFS1_1417): branched-chain alpha-keto acid dehydrogenase, E3 component, dihydrolipoamide dehydrogenase [K00382; EC 1.8.1.4]
* EFS1_2015: glycine cleavage system H protein [K02437]

## Modules complete in this genome
* Tetrahydrofolate biosynthesis, GTP => THF (M00126)
* C1-unit interconversion, prokaryotes (M00140)
